Glycine, serine and threonine metabolism in Gardnerella vaginalis
Subsystem of 2702.179 (emmamglass/Gardnerella_Pangenome), a genome-scale metabolic model of Gardnerella vaginalis. It holds 11 reactions and 12 genes.
The model file names no subsystems; reactions are grouped by the subsystem or pathway that their identifiers have in BiGG, VMH, KEGG or MetaCyc, so a group may be only a fragment of its pathway.
The model names genes by KEGG entries, such as gva:HMPREF0424_0898. These are probably homologs, not this organism's own genes.

1. L-O-Phosphoserine phosphohydrolase, EC 3.1.3.3
   phosphoserine + H2O -> L-Serine + Phosphate  (cytosol)
   Genes: gva:HMPREF0424_0898

2. L-Serine Ammonia-Lyase, EC 4.2.1.13, 4.3.1.17, 4.3.1.19
   L-Serine -> NH3 + Pyruvate  (cytosol)
   Genes: gva:HMPREF0424_0569

3. Tryptophan Synthase, EC 4.2.1.20
   L-Serine + Indoleglycerol phosphate <-> H2O + L-Tryptophan + Glyceraldehyde3-phosphate  (cytosol)
   Genes: gva:HMPREF0424_1349

4. 5,10-Methylenetetrahydrofolate:glycine hydroxymethyltransferase, EC 2.1.2.1
   L-Serine + Tetrahydrofolate <-> H2O + Glycine + 5-10-Methylenetetrahydrofolate  (cytosol)
   Genes: emt:CPZ25_004365

5. ATP:L-homoserine O-phosphotransferase, EC 2.7.1.39
   L-Homoserine + ATP -> O-Phospho-L-homoserine + ADP + H+  (cytosol)
   Genes: gva:HMPREF0424_1230

6. O-Phospho-L-homoserine phospho-lyase (adding water), EC 4.2.3.1, 4.2.99.2
   H2O + O-Phospho-L-homoserine -> Phosphate + L-Threonine  (cytosol)
   Genes: gva:HMPREF0424_1019

7. Homoserine Dehydrogenase, EC 1.1.1.3
   NAD + L-Homoserine <-> NADH + H+ + L-Aspartate4-semialdehyde  (cytosol)
   Genes: gva:HMPREF0424_1231

8. Aspartate-Semialdehyde Dehydrogenase, EC 1.2.1.11
   4-Phospho-L-aspartate + NADPH + H+ <-> L-Aspartate4-semialdehyde + NADP + Phosphate  (cytosol)
   Genes: kci:CKCE_0405 or gva:HMPREF0424_0130

9. Homoserine Dehydrogenase, EC 1.1.1.3
   NADP + L-Homoserine <-> NADPH + H+ + L-Aspartate4-semialdehyde  (cytosol)
   Genes: gva:HMPREF0424_1231

10. Creatine amidinohydrolase, EC 3.5.3.3
   Creatine + H2O -> Urea + Sarcosine  (cytosol)
   Genes: bph:Bphy_6284

11. Aspartate Kinase, EC 2.7.2.4
   ATP + L-Aspartate <-> ADP + 4-Phospho-L-aspartate  (cytosol)
   Genes: blo:BL0493 or gvg:HMPREF0421_20042